Path2Models BMID000000141544: Tryptophan metabolism
Organism: Enterobacter sp. (strain 638)
7 reactions and 7 genes.
The model assigns no subsystems; reactions are grouped by the KEGG pathway of their KEGG reaction, so a group may be only a fragment of its pathway. Arrows are two-way because the pipeline did not curate directions.

1. (S)-3-Hydroxybutanoyl-CoA hydro-lyase (MNXR1863_i), EC 4.2.1.-, 4.2.1.116, 4.2.1.17, 4.2.1.55
   H2O + crotonoyl-CoA(4-) <=> (S)-3-hydroxybutanoyl-CoA(4-)  (intracellular)
   Genes: Ent638_2881 or Ent638_3949

2. (S)-3-Hydroxybutanoyl-CoA:NAD+ oxidoreductase (MNXR2899_i), EC 1.1.1.157, 1.1.1.211, 1.1.1.35
   H(+) + NADH(2-) + acetoacetyl-CoA(4-) <=> (S)-3-hydroxybutanoyl-CoA(4-) + NAD(+)  (intracellular)
   Genes: Ent638_2881 or Ent638_3949

3. 2-oxoadipate dehydrogenase complex (MNXR103_i), EC 1.2.1.52, 1.2.4.2, 1.8.1.4, 2.3.1.61
   CoA + 2-oxoadipate(2-) + NAD(+) <=> NADH(2-) + CO(2) + glutaryl-CoA(5-)  (intracellular)
   Genes: Ent638_1226

4. 3-(indol-3-yl)pyruvate carboxy-lyase [(2-indol-3-yl)acetaldehyde-forming] (MNXR3106_i), EC 4.1.1.43, 4.1.1.74
   H(+) + 3-(indol-3-yl)pyruvate <=> CO(2) + indole-3-acetaldehyde  (intracellular)
   Genes: Ent638_2923

5. Acetyl-CoA:acetyl-CoA C-acetyltransferase (MNXR341_i), EC 2.3.1.16, 2.3.1.9
   CoA + acetoacetyl-CoA(4-) <=> 2 acetyl-CoA(4-)  (intracellular)
   Genes: Ent638_3299

6. R02670 (MNXR46091_i), EC 1.11.1.21, 1.11.1.6
   2 H(+) + 2 hydrogen peroxide + 2 superoxide + Cinnavalininate <=> 2 3-hydroxyanthranilate + 4 dioxygen  (intracellular)
   Genes: Ent638_1712 or Ent638_4032

7. R04293 (MNXR4558_i)
   H2O + quinolinate(2-) <=> cis,cis-2-amino-3-(3-oxoprop-1-enyl)but-2-enedioate  (intracellular)

Genes: Ent638_2881, Ent638_3949, Ent638_3299, Ent638_1712, Ent638_4032, Ent638_2923, Ent638_1226